One subsystem of AGORA2 Acinetobacter baumannii Naval 18, a genome-scale metabolic model of Acinetobacter baumannii Naval 18, version 2.01: 13 reactions and 12 genes.

1. 3,4-Dihydroxy-2-butanone-4-phosphate synthase, EC 4.1.99.12
   D-ribulose 5-phosphate(2-) → 3,4-dihydroxy-2-butanone 4-phosphate + Formate + H+  (cytosol)
   Genes: 903897.3."3353_6.peg or 903897.3.969_6".peg

2. riboflavin synthase, EC 2.5.1.9
   4-(1-D-Ribitylamino)-5-aminouracil + 3,4-dihydroxy-2-butanone 4-phosphate → 6,7-Dimethyl-8-(1-D-ribityl)lumazine + 2 H2O + phosphate  (cytosol)
   Genes: 903897.3.968_8.peg

3. riboflavin synthase, EC 2.5.1.9
   2 6,7-Dimethyl-8-(1-D-ribityl)lumazine → 4-(1-D-Ribitylamino)-5-aminouracil + Riboflavin  (cytosol)
   Genes: 903897.3.764_10.peg

4. Riboflavin Kinase, EC 2.7.1.26
   ATP + Riboflavin → ADP + FMN + H+  (cytosol)
   Genes: 903897.3.3033_17_19.peg

5. FMN Adenylyltransferase, EC 2.7.7.2
   ATP + FMN + H+ → FAD + Diphosphate  (cytosol)
   Genes: 903897.3.3033_17_19.peg

6. FMN reductase, EC 1.5.1.29
   FMN + H+ + NADH → Reduced FMN + NAD+  (cytosol)
   Genes: Acinetobacter_baumannii_Naval_18__.RAST.CDS.1584

7. diaminohydroxyphosphoribosylaminopryrimidine deaminase (25drapp), EC 3.5.4.26
   2,5-Diamino-6-(ribosylamino)-4-(3H)-pyrimidinone 5-phosphate + H2O + H+ → 5-Amino-6-(5-phosphoribosylamino)uracil + Ammonium  (cytosol)
   Genes: 903897.3.766_2_5.peg

8. 5-amino-6-(5-phosphoribosylamino)uracil reductase, EC 1.1.1.193
   5-Amino-6-(5-phosphoribosylamino)uracil + H+ + NADPH → 5-Amino-6-(5-phosphoribitylamino)uracil + NADP+  (cytosol)
   Genes: 903897.3.766_2_5.peg

9. pyrimidine phosphatase, EC 3.1.3.-
   5-Amino-6-(5-phosphoribitylamino)uracil + H2O → 4-(1-D-Ribitylamino)-5-aminouracil + phosphate  (cytosol)

10. GTP cyclohydrolase II, EC 3.5.4.25
   GTP + 3 H2O → 2,5-Diamino-6-hydroxy-4-(5-phosphoribosylamino)-pyrimidine + Formate + 2 H+ + Diphosphate  (cytosol)
   Genes: 903897.3."1266.peg or 903897.3.969_6".peg

11. diaminohydroxyphosphoribosylaminopyrimidine deaminase, EC 3.5.4.26
   2,5-Diamino-6-hydroxy-4-(5-phosphoribosylamino)-pyrimidine + H2O + H+ → 5-Amino-6-(5-phosphoribosylamino)uracil + Ammonium  (cytosol)
   Genes: Acinetobacter_baumannii_Naval_18__.RAST.CDS.3442 and Acinetobacter_baumannii_Naval_18__.RAST.CDS.3442

12. GTP diphosphokinase, EC 2.7.6.5
   ATP + GTP → AMP + Guanosine 3-diphosphate 5-triphosphate + H+  (cytosol)
   Genes: Acinetobacter_baumannii_Naval_18__.RAST.CDS.3826 or Acinetobacter_baumannii_Naval_18__.RAST.CDS.1456

13. 5-Nucleotidase (dTMP), EC 3.1.3.35, 3.1.3.5, 3.1.3.89
   H2O + NMN → phosphate + N-Ribosylnicotinamide  (cytosol)
   Genes: Acinetobacter_baumannii_Naval_18__.RAST.CDS.1823

Genes: 903897.3.766_2_5.peg, 903897.3."3353_6.peg, 903897.3.969_6".peg, Acinetobacter_baumannii_Naval_18__.RAST.CDS.3442, 903897.3.3033_17_19.peg, Acinetobacter_baumannii_Naval_18__.RAST.CDS.1584, 903897.3."1266.peg, Acinetobacter_baumannii_Naval_18__.RAST.CDS.3826, Acinetobacter_baumannii_Naval_18__.RAST.CDS.1456, Acinetobacter_baumannii_Naval_18__.RAST.CDS.1823, 903897.3.968_8.peg, 903897.3.764_10.peg

Subsystem: Vitamin B2 metabolism